Photosynthesis in an organism or community that the file does not name
Subsystem of bg11-EX_photon_e127.48-EX_fe2_e6.61eminus05-EX_fe3_e6.02eminus05-wt_28h_mv_30Context_Model (extrevaro/e-merlin), a genome-scale metabolic model of an organism or community that the file does not name. It holds 8 reactions and 82 genes.
The model file names no subsystems; reactions are grouped by the subsystem or pathway that their identifiers have in BiGG, VMH, KEGG or MetaCyc, so a group may be only a fragment of its pathway.

1. Cytochrome c oxidase, synechocystis (2 protons)
   4 H+ [cytosol] + 2 Ferrocytochrome c6 [thylakoid lumen] + 0.5 O2 [thylakoid lumen] => 2 H+ [thylakoid lumen] + 2 Ferricytochrome c6 [thylakoid lumen] + H2O [thylakoid lumen]
   Genes: (SGL_RS05540 and SGL_RS05545 and SGL_RS05550) or (SGL_RS05540 and SGL_RS05545 and SGL_RS09080) or (SGL_RS05540 and SGL_RS05550 and SGL_RS09075) or (SGL_RS05540 and SGL_RS09075 and SGL_RS09080) or (SGL_RS05545 and SGL_RS05550 and SGL_RS09865) or (SGL_RS05545 and SGL_RS09080 and SGL_RS09865) or (SGL_RS05550 and SGL_RS09075 and SGL_RS09865) or (SGL_RS09075 and SGL_RS09080 and SGL_RS09865)

2. Cyclic Electron Flow
   2 H+ [cytosol] + Plastoquinone [thylakoid lumen] + 2 Reduced ferredoxin [cytosol] => Plastoquinol [thylakoid lumen] + 2 Oxidized ferredoxin [cytosol]
   Genes: SGL_RS06050

3. Ferredoxin---NADP+ reductase, EC 1.18.1.2
   H+ + NADP+ + 2 Reduced ferredoxin <=> NADPH + 2 Oxidized ferredoxin  (cytosol)
   Genes: (SGL_RS06260 and SGL_RS08960 and SGL_RS11630) or (SGL_RS08960 and SGL_RS10530 and SGL_RS11630) or (SGL_RS08960 and SGL_RS11630 and SGL_RS12135) or (SGL_RS08960 and SGL_RS11630 and SGL_RS13450)

4. Photosystem I (plastocyanin)
   2 Plastocyanin(Cu+) [thylakoid lumen] + 2 Oxidized ferredoxin [cytosol] + 2 Light [cytosol] => 2 Plastocyanin(Cu2+) [thylakoid lumen] + 2 Reduced ferredoxin [cytosol]
   Genes: (SGL_RS02435 and SGL_RS02560 and SGL_RS02600 and SGL_RS03975 and SGL_RS04090 and SGL_RS06050 and SGL_RS06305 and SGL_RS06310 and SGL_RS09805 and SGL_RS09810 and SGL_RS09960 and SGL_RS11240 and SGL_RS12620 and SGL_RS12695 and SGL_RS17820 and SGL_RS17825) or (SGL_RS02435 and SGL_RS02560 and SGL_RS03975 and SGL_RS04090 and SGL_RS06050 and SGL_RS06305 and SGL_RS06310 and SGL_RS09805 and SGL_RS09810 and SGL_RS09960 and SGL_RS11240 and SGL_RS12620 and SGL_RS12695 and SGL_RS17240 and SGL_RS17820 and SGL_RS17825)

5. Cytochrome b6/f complex
   2 H+ [cytosol] + Plastoquinol [thylakoid lumen] + 2 Plastocyanin(Cu2+) [thylakoid lumen] => 4 H+ [thylakoid lumen] + Plastoquinone [thylakoid lumen] + 2 Plastocyanin(Cu+) [thylakoid lumen]
   Genes: SGL_RS03465 and SGL_RS04660 and SGL_RS05230 and SGL_RS05235 and SGL_RS05240 and SGL_RS05245 and SGL_RS05250 and SGL_RS05875 and SGL_RS07315 and SGL_RS07320 and SGL_RS07605 and SGL_RS08580 and SGL_RS08585 and SGL_RS08590 and SGL_RS10475 and SGL_RS10620 and SGL_RS12650 and SGL_RS13200 and SGL_RS13205 and SGL_RS13610 and SGL_RS16365 and SGL_RS17175 and SGL_RS17600 and SGL_RS18155

6. Cytochrome c oxidase, synechocystis (2 protons)
   4 H+ [cytosol] + 2 Plastocyanin(Cu+) [thylakoid lumen] + 0.5 O2 [thylakoid lumen] => 2 H+ [thylakoid lumen] + 2 Plastocyanin(Cu2+) [thylakoid lumen] + H2O [thylakoid lumen]
   Genes: (SGL_RS05540 and SGL_RS05545 and SGL_RS05550) or (SGL_RS05540 and SGL_RS05545 and SGL_RS09080) or (SGL_RS05540 and SGL_RS05550 and SGL_RS09075) or (SGL_RS05540 and SGL_RS09075 and SGL_RS09080) or (SGL_RS05545 and SGL_RS05550 and SGL_RS09865) or (SGL_RS05545 and SGL_RS09080 and SGL_RS09865) or (SGL_RS05550 and SGL_RS09075 and SGL_RS09865) or (SGL_RS09075 and SGL_RS09080 and SGL_RS09865)

7. Photosystem II
   2 H+ [cytosol] + Plastoquinone [thylakoid lumen] + H2O [thylakoid lumen] + 2 Light [cytosol] => 2 H+ [thylakoid lumen] + Plastoquinol [thylakoid lumen] + 0.5 O2 [thylakoid lumen]
   Genes: SGL_RS01910 and SGL_RS02070 and SGL_RS02635 and SGL_RS02645 and SGL_RS03265 and SGL_RS04440 and SGL_RS04525 and SGL_RS04530 and SGL_RS04535 and SGL_RS04540 and SGL_RS04545 and SGL_RS07325 and SGL_RS07800 and SGL_RS08090 and SGL_RS08200 and SGL_RS08205 and SGL_RS09330 and SGL_RS10440 and SGL_RS11645 and SGL_RS11735 and SGL_RS11935 and SGL_RS12880 and SGL_RS13125 and SGL_RS14050 and SGL_RS14825 and SGL_RS16825 and SGL_RS18130

8. Cytochrome oxidase bd (plastocianine-8  2 protons) (lumen)
   Plastoquinol + 0.5 O2 => Plastoquinone + H2O  (thylakoid lumen)
   Genes: SGL_RS05010 and SGL_RS05015

Genes: SGL_RS06050, SGL_RS03465, SGL_RS04660, SGL_RS05230, SGL_RS05235, SGL_RS05240, SGL_RS05245, SGL_RS05250, SGL_RS05875, SGL_RS07315, SGL_RS07320, SGL_RS07605, SGL_RS08580, SGL_RS08585, SGL_RS08590, SGL_RS10475, SGL_RS10620, SGL_RS12650, SGL_RS13200, SGL_RS13205, SGL_RS13610, SGL_RS16365, SGL_RS17175, SGL_RS17600, SGL_RS18155, SGL_RS05010, SGL_RS05015, SGL_RS06260, SGL_RS08960, SGL_RS11630, SGL_RS10530, SGL_RS12135, SGL_RS13450, SGL_RS01910, SGL_RS02070, SGL_RS02635, SGL_RS02645, SGL_RS03265, SGL_RS04440, SGL_RS04525, SGL_RS04530, SGL_RS04535, SGL_RS04540, SGL_RS04545, SGL_RS07325, SGL_RS07800, SGL_RS08090, SGL_RS08200, SGL_RS08205, SGL_RS09330, SGL_RS10440, SGL_RS11645, SGL_RS11735, SGL_RS11935, SGL_RS12880, SGL_RS13125, SGL_RS14050, SGL_RS14825, SGL_RS16825, SGL_RS18130, SGL_RS02435, SGL_RS02560, SGL_RS02600, SGL_RS03975, SGL_RS04090, SGL_RS06305, SGL_RS06310, SGL_RS09805, SGL_RS09810, SGL_RS09960, SGL_RS11240, SGL_RS12620, SGL_RS12695, SGL_RS17820, SGL_RS17825, SGL_RS17240, SGL_RS05540, SGL_RS05545, SGL_RS05550, SGL_RS09080, SGL_RS09075, SGL_RS09865